glycerolipid metabolism in an organism or community that the file does not name
Subsystem of Model Exported from COBRA Toolbox (emilpaulitz/PCM), a genome-scale metabolic model of an organism or community that the file does not name. It holds 4 reactions and 4 genes.

1. ATP:glycerol 3-phosphotransferase (R00847), EC 2.7.1.30
   Adenosine 5-triphosphate + Glycerol ⇌ Adenosine 5-diphosphate + H+, proton + sn-Glycerol 3-phosphate  (chloroplast)
   Genes: Potri.009G122300 or Potri.003G030900
   Note: Evidence and GPR from Uniprot or BRENDA

2. UDP-sulfoquinovose synthase (SQD1), EC 3.13.1.1
   UDP-Glucose + H+, proton + Sulfite → H2O, water + UDP-6-sulfoquinovose  (chloroplast)
   Genes: LOC120085881

3. triacylglycerol acylhydrolase (R02250), EC 3.1.1.3
   H2O, water + Triacylglycerol → Fatty acid + 1,2-Diacyl-sn-glycerol  (chloroplast)
   Genes: LOC120070748
   Note: Evidence and GPR from Uniprot or BRENDA

4. 1,2-diacyl-sn-glycerol acylhydrolase (R02687), EC 3.1.1.3
   H2O, water + 1,2-Diacyl-sn-glycerol → Fatty acid + 1-Acylglycerol  (chloroplast)
   Genes: LOC120070748
   Note: Evidence and GPR from Uniprot or BRENDA